# Cardiolipin Biosynthesis CL(18:1(9Z)/18:1(11Z)/20:4(5Z,8Z,11Z,14Z)/18:1(9Z)) (SMP0070901, PW071917)

Organism: Mus musculus
Category: Metabolic

## Summary
Cardiolipin (CL) is an important component of the inner mitochondrial membrane where it constitutes about 20% of the total lipid composition. It is essential for the optimal function of numerous enzymes that are involved in mitochondrial energy metabolism (Wikipedia). Cardiolipin biosynthesis occurs mainly in the mitochondria, but there also exists an alternative synthesis route for CDP-diacylglycerol that takes place in the endoplasmic reticulum. This second route may supplement this pathway. All membrane-localized enzymes are coloured dark green in the image. First, dihydroxyacetone phosphate (or glycerone phosphate) from glycolysis is used by the cytosolic enzyme glycerol-3-phosphate dehydrogenase [NAD(+)] to synthesize sn-glycerol 3-phosphate. Second, the mitochondrial outer membrane enzyme glycerol-3-phosphate acyltransferase esterifies an acyl-group to the sn-1 position of sn-glycerol 3-phosphate to form 1-acyl-sn-glycerol 3-phosphate (lysophosphatidic acid or LPA). Third, the enzyme 1-acyl-sn-glycerol-3-phosphate acyltransferase converts LPA into phosphatidic acid (PA or 1,2-diacyl-sn-glycerol 3-phosphate) by esterifying an acyl-group to the sn-2 position of the glycerol backbone. PA is then transferred to the inner mitochondrial membrane to continue cardiolipin synthesis. Fourth, magnesium-dependent phosphatidate cytidylyltransferase catalyzes the conversion of PA into CDP-diacylglycerol. Fifth, CDP-diacylglycerol--glycerol-3-phosphate 3-phosphatidyltransferase synthesizes phosphatidylglycerophosphate (PGP). Sixth, phosphatidylglycerophosphatase and protein-tyrosine phosphatase dephosphorylates PGP to form phosphatidylglycerol (PG). Last, cardiolipin synthase catalyzes the synthesis of cardiolipin by transferring a phosphatidyl group from a second CDP-diacylglycerol to PG. It requires a divalent metal cation cofactor.

## Reactions and transport
1. NADH + Dihydroxyacetone phosphate + Hydrogen Ion => NAD + Glycerol 3-phosphate; enzyme: Glycerol-3-phosphate dehydrogenase [NAD(+)], cytoplasmic (Gpd1)
2. Oleoyl-CoA + Glycerol 3-phosphate => Coenzyme A + LPA(18:1(9Z)/0:0); enzyme: Glycerol-3-phosphate acyltransferase 1, mitochondrial (Gpam)
3. LPA(18:1(9Z)/0:0) + cis-Vaccenoyl-CoA => Coenzyme A + PA(18:1(9Z)/18:1(11Z)); enzyme: 1-acyl-sn-glycerol-3-phosphate acyltransferase epsilon (Agpat5)
4. Transport: PA(18:1(9Z)/18:1(11Z)) [Mitochondrial Outer Membrane] => PA(18:1(9Z)/18:1(11Z)) [Mitochondrial Inner Membrane]
5. Cytidine triphosphate + PA(18:1(9Z)/18:1(11Z)) => CDP-DG(18:1(9Z)/18:1(11Z)) + Pyrophosphate; enzyme: Phosphatidate cytidylyltransferase 2 (Cds2); EC 2.7.7.41
6. CDP-DG(18:1(9Z)/18:1(11Z)) + Glycerol 3-phosphate => Cytidine monophosphate + PGP(18:1(9Z)/18:1(11Z)); enzyme: CDP-diacylglycerol--glycerol-3-phosphate 3-phosphatidyltransferase, mitochondrial (Pgs1); EC 2.7.8.5
7. Water + PGP(18:1(9Z)/18:1(11Z)) => PG(18:1(9Z)/18:1(11Z)) + Phosphate; enzyme: Phosphatidylglycerophosphatase and protein-tyrosine phosphatase 1 (Ptpmt1)
8. CDP-DG(20:4(5Z,8Z,11Z,14Z)/18:1(9Z)) + PG(18:1(9Z)/18:1(11Z)) => Cytidine monophosphate + CL(18:1(9Z)/18:1(11Z)/20:4(5Z,8Z,11Z,14Z)/18:1(9Z)); enzyme: Cardiolipin synthase (CMP-forming) (Crls1)

## Linked pathways
Glycolysis via Dihydroxyacetone phosphate

## Proteins
Glycerol-3-phosphate acyltransferase 1, mitochondrial (Gpam, Q61586); Phosphatidylglycerophosphatase and protein-tyrosine phosphatase 1 (Ptpmt1, Q66GT5); CDP-diacylglycerol--glycerol-3-phosphate 3-phosphatidyltransferase, mitochondrial (Pgs1, Q8BHF7); Phosphatidate cytidylyltransferase 2 (Cds2, Q99L43); 1-acyl-sn-glycerol-3-phosphate acyltransferase epsilon (Agpat5, Q9D1E8); Cardiolipin synthase (CMP-forming) (Crls1, Q80ZM8); Glycerol-3-phosphate dehydrogenase [NAD(+)], cytoplasmic (Gpd1, P13707)

## Metabolites
CDP-DG(18:1(9Z)/18:1(11Z)); CDP-DG(20:4(5Z,8Z,11Z,14Z)/18:1(9Z)); CL(18:1(9Z)/18:1(11Z)/20:4(5Z,8Z,11Z,14Z)/18:1(9Z)); Coenzyme A; Cytidine monophosphate; Cytidine triphosphate; Dihydroxyacetone phosphate; Glycerol 3-phosphate; Hydrogen Ion; LPA(18:1(9Z)/0:0); NAD; NADH; Oleoyl-CoA; PA(18:1(9Z)/18:1(11Z)); PG(18:1(9Z)/18:1(11Z)); PGP(18:1(9Z)/18:1(11Z)); Phosphate; Pyrophosphate; Water; cis-Vaccenoyl-CoA